Reactions with no subsystem in Finegoldia magna (strain ATCC 29328) (part 1 of 3)
Subsystem of Path2Models BMID000000141378, a genome-scale metabolic model of Finegoldia magna (strain ATCC 29328). It holds 414 reactions and 221 genes.

reaction | equation | compartment | EC | gene rule | PMID
MNXR17316_i: R07462 | C15814 <-> C15815 | intracellular | 2.7.7.73 | FMG_0065 | -
MNXR17319_i: R07465 | 2-iminoacetate + C15815 + L-tyrosine zwitterion <-> 4-methyl-5-(2-phosphonatooxyethyl)thiazole(2-) | intracellular | - | FMG_0064 | -
MNXR17318_i: R07464 | 4-methyl-5-(2-phosphonatooxyethyl)thiazole(2-) <-> C15815 + 1-deoxy-D-xylulose 5-phosphate(2-) + L-tyrosine zwitterion | intracellular | - | FMG_0064 or FMG_0063 | -
MNXR55148_i | H(+) + ATP + coenzyme gamma-F420-2(4-) <-> H(+) + diphosphate(3-) + coenzyme F390 (adenosine) | intracellular | - | MetaCyc_GJ6M_232_MONOMER | -
MNXR63945_i | H(+) + diphosphate(3-) + GTP <-> H(+) + guanosine 3'-diphosphate 5'-triphosphate + H2O | intracellular | 3.1.7.2 | MetaCyc_GJ6M_861_MONOMER | -
MNXR22341_i | diphosphate(3-) + AMP + 3-[(3aS,4S,7aS)-7a-methyl-1,5-dioxo-octahydro-1H-inden-4-yl]propanoyl-CoA <-> CoA + ATP + 9,17-dioxo-1,2,3,4,10,19-hexanorandrostan-5-oate | intracellular | 6.2.1.3 | - | -
MNXR4373_i: diphosphate phosphohydrolase | H(+) + 2 phosphate <-> diphosphate(3-) + H2O | intracellular | 3.6.1.1 | MetaCyc_GJ6M_1641_MONOMER | -
MNXR55232_i | 2-Amino-4-hydroxy-6-hydroxymethyl-7,8-dihydropteridine diphosphate + 4-(β-D-ribofuranosyl)aminobenzene-5'-phosphate <-> 2 H(+) + diphosphate(3-) + 7,8-H2pterin-6-yl-methyl-4-(β-D-ribofuranosyl)aminobenzene 5'-phosphate | intracellular | - | MetaCyc_GJ6M_932_MONOMER | -
MNXR21397_i | H(+) + diphosphate(3-) + N-acetylmuramoyl-L-alanyl-D-isoglutaminyl-N-(β-D-asparaginyl)-L-lysyl-D-alanyl-D-alanine-diphosphoundecaprenyl-N-acetylglucosamine + AMP <-> N-acetylmuramoyl-L-alanyl-D-isoglutaminyl-N-(β-D-asparatyl)-L-lysyl-D-alanyl-D-alanine-diphosphoundecaprenyl-N-acetylglucosamine + NH4(+) + ATP | intracellular | 6.3.1.- | MetaCyc_GJ6M_923_MONOMER | -
MNXR8038_i: acetyl-phosphate ammonia:thioredoxin disulfide oxidoreductase(glycine-forming) | H(+) + thioredoxin + glycine + phosphate <-> thioredoxin disulfide + NH4(+) + H2O + acetyl phosphate(2-) | intracellular | 1.21.4.2 | MetaCyc_GJ6M_448_MONOMER or MetaCyc_GJ6M_1532_MONOMER or MetaCyc_GJ6M_1668_MONOMER | -
MNXR57681_i | pyrazinecarboxamide + H2O <-> pyrazine-2-carboxylate + NH4(+) | intracellular | 3.5.1.-, 3.5.1.19 | MetaCyc_GJ6M_1642_MONOMER | -
MNXR7278_i: glycine:NAD+ oxidoreductase (deaminating) | H2O + glycine + NAD(+) <-> H(+) + NADH(2-) + NH4(+) + glyoxylate | intracellular | 1.4.1.1, 1.4.1.10 | MetaCyc_GJ6M_483_MONOMER or MetaCyc_GJ6M_484_MONOMER | -
MNXR22522_i | 2 H2O + acetyl-CoA(4-) <-> 5 H(+) + CoA + glyoxylate | intracellular | - | - | -
MNXR15207_i: 2-Propyn-1-al:NAD+ oxidoreductase | H2O + prop-2-ynal + NAD(+) <-> 2 H(+) + NADH(2-) + propynoate | intracellular | 1.2.1.3 | FMG_1327 | -
MNXR4132_i: pyruvate:NAD+ 2-oxidoreductase (CoA-acetylating) | CoA + pyruvate + NAD(+) <-> NADH(2-) + CO(2) + acetyl-CoA(4-) | intracellular | 1.2.1.-, 1.2.1.51, 1.2.4.1, 1.8.1.4, 2.3.1.12 | FMG_0216 or FMG_0217 or FMG_0218 or FMG_0466 or FMG_1495 or MetaCyc_GJ6M_485_MONOMER | -
R10219_i: Tetrahydrosarcinapterin + Acetyl-CoA <=> 5-Methyl-H4SPT + CoA + CO | 5,6,7,8-tetrahydrosarcinapterin + acetyl-CoA(4-) <-> 5-methyltetrahydrosarcinapterin(4-) + CoA + carbon monoxide(1+) | intracellular | 2.3.1.- | FMG_0505 | -
MNXR22346_i | H2O + 3-[(3aS,4S,5R,7aS)-5-hydroxy-7a-methyl-1-oxo-octahydro-1H-inden-4-yl]-3-oxopropanoyl-CoA <-> H(+) + 3-[(3aS,4S,5R,7aS)-5-hydroxy-7a-methyl-1-oxo-octahydro-1H-indene-4-carboxylate + acetyl-CoA(4-) | intracellular | 3.1.2.- | - | -
MNXR61851_i | CoA + acetoacetyl-CoA <-> 2 acetyl-CoA(4-) | intracellular | 2.3.1.9 | - | -
MNXR63000_i | H(+) + CoA + H2O + N-acetylglutaminylglutamine <-> acetyl-CoA(4-) + 2 L-glutamine zwitterion | intracellular | - | - | -
MNXR58194_i | 3 H(+) + acetate + 2-Hydroxyglutaryl-CoA <-> 4 H(+) + acetyl-CoA(4-) + (R)-2-hydroxyglutarate | intracellular | 2.8.3.12 | - | -
MNXR583_i | H(+) + NADH(2-) + 2-oxoglutarate <-> (R)-2-hydroxyglutarate + NAD(+) | intracellular | 1.1.1.- | - | -
MNXR595_i: 2-Oxoglutarate dehydrogenase complex | CoA + 2-oxoglutarate + NAD(+) <-> NADH(2-) + CO(2) + succinyl-CoA(5-) | intracellular | 1.2.1.52, 1.2.4.2, 1.8.1.4, 2.3.1.61 | FMG_0466 | -
MNXR48458_i: 2-oxoglutarate:[dihydrolipoyllysine-residue succinyltransferase]-lipoyllysine 2-oxidoreductase (decarboxylating, acceptor-succinylating) | 2 H(+) + 2-oxoglutarate + Enzyme N6-(lipoyl)lysine <-> CO(2) + [Dihydrolipoyllysine-residue succinyltransferase] S-succinyldihydrolipoyllysine | intracellular | 1.2.4.2 | FMG_0466 | -
MNXR55423_i: R09094 | H(+) + formate <-> CO(2) + H2 | intracellular | - | FMG_1151 or MetaCyc_GJ6M_1206_MONOMER | -
MNXR61462_i | 2 H(+) + 2 ferrocytochrome b-561 + CO(2) <-> 2 ferricytochrome b-561 + H2O + carbon monoxide | intracellular | 1.2.2.4 | MetaCyc_GJ6M_525_MONOMER | -
MNXR57132_i | H(+) + CO(2) + reduced ferredoxin <-> oxidized ferredoxin + H2O + carbon monoxide | intracellular | 1.2.7.4 | MetaCyc_GJ6M_525_MONOMER | -
MNXR58298_i | H2O + carbon monoxide + an oxidized electron acceptor <-> CO(2) + AH2 | intracellular | 1.2.99.2 | MetaCyc_GJ6M_525_MONOMER | -
MNXR57817_i: hydrogen:(acceptor) oxidoreductase | AH2 <-> an oxidized electron acceptor + H2 | intracellular | 1.12.1.2, 1.12.2.1, 1.12.99.6 | MetaCyc_GJ6M_1319_MONOMER | -
MNXR62680_i | AH2 + (2E)-3-[(3aS,4S,5R,7aS)-5-hydroxy-7a-methyl-1-oxo-octahydro-1H-inden-4-yl]prop-2-enoyl-CoA <-> 5-hydroxy-3-[(3aS,4S,5R,7aS)-7a-methyl-1,5-dioxo-octahydro-1H-inden-4-yl]propanoyl-CoA + an oxidized electron acceptor | intracellular | 1.3.99.- | - | -
MNXR22342_i | H(+) + NADPH + 3-[(3aS,4S,7aS)-7a-methyl-1,5-dioxo-octahydro-1H-inden-4-yl]propanoyl-CoA <-> 5-hydroxy-3-[(3aS,4S,5R,7aS)-7a-methyl-1,5-dioxo-octahydro-1H-inden-4-yl]propanoyl-CoA + NADP(+) | intracellular | 1.1.1.145 | - | -
MNXR64086_i | H(+) + a cis-delta17-3-oxo-C36:1-[acp] + NADPH <-> a cis-delta17-3-hydroxyC36:1-[acp] + NADP(+) | intracellular | 1.1.1.100 | MetaCyc_GJ6M_869_MONOMER | -
MNXR62733_i | H(+) + NADPH + 3-oxo-eicosatrienoyl-CoA <-> NADP(+) + 3-hydroxy-eicosatrienoyl-CoA | intracellular | 1.1.1.100 | MetaCyc_GJ6M_869_MONOMER | -
MNXR23861_i | H(+) + NADPH + an acetoacetyl-[acp] <-> NADP(+) + a (R)-3-hydroxybutanoyl-[acp] | intracellular | 1.1.1.100 | MetaCyc_GJ6M_869_MONOMER | -
MNXR64075_i | H(+) + a cis,cis-delta11,23-3-oxo-C42:2-[acp] + NADPH <-> a cis,cis-delta11,23-3-hydroxyC42:2-[acp] + NADP(+) | intracellular | 1.1.1.100 | MetaCyc_GJ6M_869_MONOMER | -
MNXR9994_i | H(+) + 3alpha,12alpha-dihydroxy-7-oxo-5beta-cholanate + NADPH <-> 7-epicholate + NADP(+) | intracellular | 1.1.1.201 | - | -
MNXR23874_i | H(+) + NADPH + a 3-oxo-dodecanoyl-[acp] <-> a (R)-3-hydroxydodecanoyl-[acp] + NADP(+) | intracellular | 1.1.1.100 | MetaCyc_GJ6M_869_MONOMER | -
MNXR6898_i: 12beta-hydroxysteroid:NADP+ 12-oxidoreductase | H(+) + 3alpha,7alpha-dihydroxy-12-oxo-5beta-cholanate + NADPH <-> 3alpha,7alpha,12beta-trihydroxy-5beta-cholanate + NADP(+) | intracellular | 1.1.1.238 | - | -
MNXR7088_i: 3alpha,7alpha,12alpha-trihydroxy-5beta-cholanate:NADP+ 12-oxidoreductase | H(+) + 3alpha,7alpha-dihydroxy-12-oxo-5beta-cholanate + NADPH <-> cholate + NADP(+) | intracellular | 1.1.1.176 | - | -
MNXR21502_i | H(+) + NADH(2-) + 3-dehydrocholate <-> cholate + NAD(+) | intracellular | 1.1.1.- | - | -
MNXR6858_i: 3alpha,7alpha,12alpha-Trihydroxy-5beta-cholanate:NAD+ 7-oxidoreductase | H(+) + NADH(2-) + 3alpha,12alpha-dihydroxy-7-oxo-5beta-cholanate <-> cholate + NAD(+) | intracellular | 1.1.1.159 | MetaCyc_GJ6M_869_MONOMER | -
MNXR62675_i | H(+) + NADH(2-) + propanoyl-CoA <-> CoA + NAD(+) + propanal | intracellular | 1.2.1.- | - | -
MNXR56309_i: NADH:acceptor oxidoreductase | H(+) + NADH(2-) + an oxidized electron acceptor <-> AH2 + NAD(+) | intracellular | 1.6.99.3, 1.6.99.5 | MetaCyc_GJ6M_1065_MONOMER | -
MNXR63676_i | AH2 + benzoylsuccinyl-CoA <-> 2-carboxymethyl-3-hydroxyphenylpropionyl-CoA + an oxidized electron acceptor | intracellular | - | MetaCyc_GJ6M_71_MONOMER | -
MNXR56715_i: ammonia:acceptor oxidoreductase | AH2 + hydroxylamine <-> NH4(+) + H2O + an oxidized electron acceptor | intracellular | 1.7.99.1 | MetaCyc_GJ6M_429_MONOMER | -
MNXR57340_i: formate:acceptor oxidoreductase | H(+) + formate + an oxidized electron acceptor <-> CO(2) + AH2 | intracellular | 1.1.99.33 | MetaCyc_GJ6M_1209_MONOMER | -
MNXR20389_i | glycine + a [glycine-cleavage complex H protein] N6-lipoyl-L-lysine <-> a [glycine-cleavage complex H protein] N6-aminomethyldihydrolipoyl-L-lysine + CO(2) | intracellular | 1.4.4.2 | - | -
MNXR20390_i | a [glycine-cleavage complex H protein] N6-aminomethyldihydrolipoyl-L-lysine + (6S)-5,6,7,8-tetrahydrofolate <-> a [glycine-cleavage complex H protein] N6-dihydrolipoyl-L-lysine + NH4(+) + (6R)-5,10-methylenetetrahydrofolate | intracellular | 2.1.2.10 | MetaCyc_GJ6M_481_MONOMER | -
MNXR23378_i | H(+) + NADH(2-) + a [glycine-cleavage complex H protein] N6-lipoyl-L-lysine <-> a [glycine-cleavage complex H protein] N6-dihydrolipoyl-L-lysine + NAD(+) | intracellular | 1.8.1.4 | MetaCyc_GJ6M_485_MONOMER | -
MNXR64215_i | H2O + 2 NAD(+) + UDP-N-acetyl-alpha-D-mannosamine <-> 3 H(+) + 2 NADH(2-) + UDP-N-acetyl-beta-D-mannosaminouronate | intracellular | 1.1.1.- | MetaCyc_GJ6M_130_MONOMER | -
MNXR22917_i | H(+) + NADH(2-) + a [2-oxoglutarate dehydrogenase E2 protein] N6-lipoyl-L-lysine <-> a [2-oxoglutarate dehydrogenase E2 protein] N6-dihydrolipoyl-L-lysine + NAD(+) | intracellular | 1.8.1.4 | MetaCyc_GJ6M_485_MONOMER | -
MNXR63852_i | H(+) + a [2-oxoglutarate dehydrogenase E2 protein] N6-dihydrolipoyl-L-lysine + succinyl-CoA <-> CoA + a [2-oxoglutarate dehydrogenase E2 protein] N6-S-succinyldihydrolipoyl-L-lysine | intracellular | 2.3.1.61 | - | -
MNXR19607_i | 2 H(+) + a [2-oxoglutarate dehydrogenase E2 protein] N6-lipoyl-L-lysine + 2-oxoglutarate <-> a [2-oxoglutarate dehydrogenase E2 protein] N6-S-succinyldihydrolipoyl-L-lysine + CO(2) | intracellular | 1.2.4.2 | - | -
MNXR62231_i | 2-Hydroxymuconate semialdehyde + CO(2) <-> H(+) + H(+) + 2-hydroxy-5-carboxymuconate-6-semialdehyde | intracellular | - | - | -
MNXR21085_i | H(+) + 2-hydroxy-5-carboxymuconate-6-semialdehyde <-> 3,4-dihydroxybenzoate + dioxygen | intracellular | - | - | -
MNXR62642_i | H2O + A + 2 dioxygen <-> 2 H(+) + 2 superoxide + a primary alcohol | intracellular | 1.17.3.2 | MetaCyc_GJ6M_526_MONOMER | -
MNXR62107_i | H2O + NAD(+) + a primary alcohol <-> H(+) + NADH(2-) + alkyl hydroperoxide | intracellular | 1.8.1.- | MetaCyc_GJ6M_694_MONOMER | -
MNXR63926_i | thioredoxin + alkyl hydroperoxide <-> thioredoxin disulfide + H2O + a primary alcohol | intracellular | 1.11.1.15 | MetaCyc_GJ6M_1187_MONOMER | -
MNXR63596_i | thioredoxin + a protein-L-methionine-(S)-S-oxide <-> thioredoxin disulfide + H2O + L-methionine zwitterion | intracellular | 1.8.4.11 | MetaCyc_GJ6M_117_MONOMER | -
MNXR61474_i | thioredoxin + a protein-L-methionine-(R)-S-oxide <-> thioredoxin disulfide + H2O + L-methionine zwitterion | intracellular | 1.8.4.12 | MetaCyc_GJ6M_117_MONOMER | -
MNXR57577_i | 3 H(+) + 5'-deoxyadenosine + formate + L-methionine zwitterion + 4-amino-2-methyl-5-phosphonatomethylpyrimidine(2-) + carbon monoxide <-> S-adenosyl-L-methionine + 5-amino-1-(5-phosphonato-D-ribosyl)imidazol-3-ium | intracellular | 4.1.99.17 | MetaCyc_GJ6M_1488_MONOMER | -
MNXR57541_i | H(+) + S-adenosyl-L-homocysteine + N1-methylguanine9 in tRNA <-> guanine9 in tRNA + S-adenosyl-L-methionine | intracellular | 2.1.1.221 | MetaCyc_GJ6M_549_MONOMER | -
MNXR57540_i | H(+) + S-adenosyl-L-homocysteine + N1-methylguanine37 in tRNA <-> guanine37 in tRNA + S-adenosyl-L-methionine | intracellular | 2.1.1.228 | MetaCyc_GJ6M_549_MONOMER | -
MNXR49698_i | S-adenosyl-L-homocysteine + a methylated methyl acceptor <-> S-adenosyl-L-methionine + a demethylated methyl acceptor | intracellular | 2.1.1.- | - | -
MNXR24120_i | 2 H(+) + an epoxyqueuosine34 in tRNA + adenine + L-methionine zwitterion <-> a 7-aminomethyl-7-deazaguanosine34 in tRNA + S-adenosyl-L-methionine | intracellular | 2.4.99.17 | MetaCyc_GJ6M_865_MONOMER | -
MNXR63854_i | 7-ammoniomethyl-7-deazaguanine + a guanine34 in tRNA <-> a 7-aminomethyl-7-deazaguanosine34 in tRNA + guanine | intracellular | 2.4.2.29 | MetaCyc_GJ6M_864_MONOMER | -
MNXR24172_i | H2O + guanosine <-> aldehydo-D-ribose + guanine | intracellular | 3.2.2.1 | - | -
MNXR6175_i | H2O + uridine <-> uracil + aldehydo-D-ribose | intracellular | 3.2.2.3 | MetaCyc_GJ6M_1502_MONOMER | -
MNXR62118_i | H(+) + ADP + D-ribose 5-phosphate <-> aldehydo-D-ribose + ATP | intracellular | 2.7.1.15 | MetaCyc_GJ6M_1608_MONOMER | -
MNXR5507_i | H2O + cytidine <-> aldehydo-D-ribose + cytosine | intracellular | 3.2.2.- | - | -
MNXR20082_i | H2O + adenosine <-> adenine + aldehydo-D-ribose | intracellular | 3.2.2.7 | MetaCyc_GJ6M_1502_MONOMER | -
MNXR24255_i | beta-D-ribose <-> aldehydo-D-ribose | intracellular | - | - | -
MNXR21687_i | 5'-deoxy-5'-fluoroadenosine + phosphate <-> 5-fluoro-5-deoxy-D-ribose-1-phosphate + adenine | intracellular | 2.4.2.1 | MetaCyc_GJ6M_422_MONOMER | -
MNXR21688_i | 5-fluoro-5-deoxy-D-ribose-1-phosphate <-> 5-fluoro-5-deoxy-d-ribulose-1-phosphate | intracellular | 5.3.1.- | - | -
MNXR21689_i | fluoroacetaldehyde + glycerone phosphate <-> 5-fluoro-5-deoxy-d-ribulose-1-phosphate | intracellular | - | - | -
MNXR21667_i | 5'-chloro-5'-deoxyadenosine + phosphate <-> 5-chloro-5-deoxyribose 1-phosphate + adenine | intracellular | 2.4.2.1 | MetaCyc_GJ6M_422_MONOMER | -
MNXR24137_i | uracil + an AP(apurinic or apyrimidinic) site created by glycosylic bond cleavage <-> a DNA with uracil | intracellular | 3.2.2.27 | MetaCyc_GJ6M_684_MONOMER | -
MNXR49917_i | S-adenosyl-L-methionine + a reduced flavodoxin + a [formate C acetyltransferase]-glycine <-> a [formate C acetyltransferase]-glycin -2-yl radical + a flavodoxin semiquinone + 5'-deoxyadenosine + L-methionine zwitterion | intracellular | 1.97.1.4 | MetaCyc_GJ6M_1554_MONOMER | -
MNXR49040_i | H(+) + biotin + 2 5'-deoxyadenosine + 2 L-methionine zwitterion + an unsulfurated sulfur acceptor <-> dethiobiotin(1-) + 2 S-adenosyl-L-methionine + S-sulfanyl-[acceptor] | intracellular | 2.8.1.6 | MetaCyc_GJ6M_1198_MONOMER | -
MNXR8095_i: S-adenosyl-L-methionine:fluoride adenosyltransferase | 5'-deoxy-5'-fluoroadenosine + L-methionine zwitterion <-> S-adenosyl-L-methionine + fluoride | intracellular | 2.5.1.63 | - | -
MNXR24277_i | S-adenosyl-L-homocysteine + a methylated ribosomal protein L11 <-> S-adenosyl-L-methionine + a non-methylated ribosomal protein L11 | intracellular | - | MetaCyc_GJ6M_829_MONOMER | -
MNXR63990_i | 2 5'-deoxyadenosine + 2 L-methionine zwitterion + a [lipoyl-carrier protein] N6-lipoyl-L-lysine <-> 2 S-adenosyl-L-methionine + a [lipoyl-carrier protein] N6-octanoyl-L-lysine + 2 hydrogen sulfide | intracellular | 2.8.1.8 | MetaCyc_GJ6M_1347_MONOMER | -
MNXR63989_i | an octanoyl-[acp] + lipoylprotein <-> a [lipoyl-carrier protein] N6-octanoyl-L-lysine + holo-[acyl-carrier protein] | intracellular | 2.3.1.181 | - | -
MNXR63877_i | ATP + octanoate + lipoylprotein <-> diphosphate(3-) + AMP + a [lipoyl-carrier protein] N6-octanoyl-L-lysine | intracellular | - | MetaCyc_GJ6M_1348_MONOMER | -
MNXR63935_i | Dimethylallyl diphosphate + polynucleotide <-> diphosphate(3-) + a tRNA containing N6-dimethylallyladenosine | intracellular | 2.5.1.75 | MetaCyc_GJ6M_796_MONOMER | -
MNXR62640_i | 2 H(+) + 2-Methyl-4-amino-5-hydroxymethylpyrimidine diphosphate + 2-(2-carboxy-4-methylthiazol-5-yl)ethyl phosphate <-> diphosphate(3-) + CO(2) + thiamine(1+) monophosphate(2-) | intracellular | 2.5.1.3 | MetaCyc_GJ6M_220_MONOMER or MetaCyc_GJ6M_396_MONOMER | -
MNXR37931_i | a cis-Δ3-decenoyl-[acp] + a malonyl-[acp] <-> a 3-oxo-cis-Δ5-dodecenoyl-[acp] + CO(2) + holo-[acyl-carrier protein] | intracellular | - | - | -
MNXR24130_i | H(+) + a 3-oxo-cis-Δ5-dodecenoyl-[acp] + NADPH <-> a 3R-hydroxy cis Δ5-dodecenoyl-[acp] + NADP(+) | intracellular | 1.1.1.100 | MetaCyc_GJ6M_869_MONOMER | -
MNXR24131_i | a trans-Δ3-cis-Δ5-dodecenoyl-[acp] + H2O <-> a 3R-hydroxy cis Δ5-dodecenoyl-[acp] | intracellular | 4.2.1.59 | - | -
MNXR64058_i | H(+) + a cis,cis-delta5,17-3-oxo-C36:2-[acp] + NADPH <-> a cis,cis-delta5,17-3-hydroxyC36:2[acp] + NADP(+) | intracellular | 1.1.1.100 | MetaCyc_GJ6M_869_MONOMER | -
MNXR64025_i | H(+) + a cis,cis-delta17,35-3-oxo-C54:2-[acp] + NADPH <-> a cis,cis-delta17,35-3-hydroxyC54:2-[acp] + NADP(+) | intracellular | 1.1.1.100 | MetaCyc_GJ6M_869_MONOMER | -
MNXR23871_i | H(+) + NADPH + a 3-oxo-decanoyl-[acp] <-> NADP(+) + an (R)-3-hydroxydecanoyl-[acp] | intracellular | 1.1.1.100 | MetaCyc_GJ6M_869_MONOMER | -
MNXR20342_i | H2O + a trans-Δ2-decenoyl-[acp] <-> an (R)-3-hydroxydecanoyl-[acp] | intracellular | 4.2.1.59 | - | -
MNXR64037_i | H(+) + a cis,cis-delta9,21-3-oxo-C40:2-[acp] + NADPH <-> a cis,cis-delta9,21-3-hydroxyC40:2-[acp] + NADP(+) | intracellular | 1.1.1.100 | MetaCyc_GJ6M_869_MONOMER | -
MNXR23868_i | H(+) + NADPH + a 3-oxo-octanoyl-[acp] <-> a (R)-3-hydroxyoctanoyl-[acp] + NADP(+) | intracellular | 1.1.1.100 | MetaCyc_GJ6M_869_MONOMER | -
MNXR24442_i | NADPH + a 3-oxo-behenoyl-[acp] <-> NADP(+) + a (R)-3-hydroxybehenoyl-[acp] | intracellular | 1.1.1.100 | MetaCyc_GJ6M_869_MONOMER | -
MNXR64011_i | H(+) + a cis,cis-delta13,31-3-oxo-C50:2-[acp] + NADPH <-> a cis,cis-delta13,31-3-hydroxy C50:2-[acp] + NADP(+) | intracellular | 1.1.1.100 | MetaCyc_GJ6M_869_MONOMER | -
MNXR23878_i | H(+) + NADPH + a 3-oxo-myristoyl-[acp] <-> NADP(+) + an (3R)-3-hydroxymyristoyl-[acp] | intracellular | 1.1.1.100 | MetaCyc_GJ6M_869_MONOMER | -
MNXR64052_i | H(+) + a cis-delta7-3-oxo-C26:1-[acp] + NADPH <-> a cis-delta7-3-hydroxyC26:1-[acp] + NADP(+) | intracellular | 1.1.1.100 | MetaCyc_GJ6M_869_MONOMER | -
MNXR64073_i | H(+) + a cis,cis-delta9,27-3-oxo-C46:2-[acp] + NADPH <-> a cis,cis-delta9,27-3-hydroxyC46:2-[acp] + NADP(+) | intracellular | 1.1.1.100 | MetaCyc_GJ6M_869_MONOMER | -
MNXR64065_i | H(+) + a cis,cis-delta15,27-3-oxo-C46:2-[acp] + NADPH <-> a cis,cis-delta15,27-3-hydroxyC46:2-[acp] + NADP(+) | intracellular | 1.1.1.100 | MetaCyc_GJ6M_869_MONOMER | -
MNXR64059_i | H(+) + a cis,cis-delta19,37-3-oxo-C56:2-[acp] + NADPH <-> a cis,cis-delta19,37-3-hydroxy-C56:2-[acp] + NADP(+) | intracellular | 1.1.1.100 | MetaCyc_GJ6M_869_MONOMER | -
MNXR64051_i | H(+) + a cis-delta15-3-oxo-C34:1-[acp] + NADPH <-> a cis-delta15-3-hydroxyC34:1-[acp] + NADP(+) | intracellular | 1.1.1.100 | MetaCyc_GJ6M_869_MONOMER | -
MNXR64039_i | H(+) + a cis-delta13-3-oxo-C32:1-[acp] + NADPH <-> a cis-delta13-3-hydroxyC32:1-[acp] + NADP(+) | intracellular | 1.1.1.100 | MetaCyc_GJ6M_869_MONOMER | -
MNXR23888_i | H(+) + a 3-oxo-petroslinoyl-[acp] + NADPH <-> a (R)-3-hydroxypetroselinoyl-[acp] + NADP(+) | intracellular | 1.1.1.100 | MetaCyc_GJ6M_869_MONOMER | -
MNXR19616_i | H(+) + NADPH + a 3-oxoacyl-[acp] <-> NADP(+) + a (3R)-3-hydroxyacyl-[acyl-carrier protein] | intracellular | 1.1.1.100 | MetaCyc_GJ6M_869_MONOMER | -
MNXR19611_i | H2O + a trans-2-enoyl-[acyl-carrier protein] <-> a (3R)-3-hydroxyacyl-[acyl-carrier protein] | intracellular | 4.2.1.59 | - | -
MNXR21506_i | H(+) + a 3-oxo-glutaryl-[acp] methyl ester + NADPH <-> a 3R-hydroxyglutaryl-[acp] methyl ester + NADP(+) | intracellular | 1.1.1.100 | - | -
MNXR62989_i | H(+) + NADPH + 3-oxo-docosapentaenoyl-CoA <-> NADP(+) + 3-hydroxy-docosapentaenoyl-CoA | intracellular | 1.1.1.100 | MetaCyc_GJ6M_869_MONOMER | -
MNXR64079_i | H(+) + a cis,cis-delta17,29-3-oxo-C48:2-[acp] + NADPH <-> a cis,cis-delta17,29-3-hydroxyC48:2-[acp] + NADP(+) | intracellular | 1.1.1.100 | MetaCyc_GJ6M_869_MONOMER | -
MNXR64035_i | H(+) + a cis-delta9-3-oxo-C28:1-[acp] + NADPH <-> a cis-delta9-3-hydroxyC28:1-[acp] + NADP(+) | intracellular | 1.1.1.100 | MetaCyc_GJ6M_869_MONOMER | -
MNXR64021_i | H(+) + a cis-delta11-3-oxo-C30:1-[acp] + NADPH <-> a cis-delta11-3-hydroxyC30:1-[acp] + NADP(+) | intracellular | 1.1.1.100 | MetaCyc_GJ6M_869_MONOMER | -
MNXR23882_i | H(+) + NADPH + a 3-oxo-palmitoyl-[acp] <-> an (R)-3-hydroxypalmitoyl-[acp] + NADP(+) | intracellular | 1.1.1.100 | MetaCyc_GJ6M_869_MONOMER | -
MNXR64043_i | H(+) + a cis-delta21-3-oxo-C40:1-[acp] + NADPH <-> a cis-delta21-3-hydroxyC40:1-[acp] + NADP(+) | intracellular | 1.1.1.100 | MetaCyc_GJ6M_869_MONOMER | -
MNXR64012_i | H(+) + a cis-delta19-3-oxo-C38:1-[acp] + NADPH <-> a cis-delta19-3-hydroxyC38:1-[acp] + NADP(+) | intracellular | 1.1.1.100 | MetaCyc_GJ6M_869_MONOMER | -
MNXR64031_i | H(+) + a cis,cis-delta13,25-3-oxo-C44:2-[acp] + NADPH <-> a cis,cis-delta13,25-3-hydroxyC44:2-[acp] + NADP(+) | intracellular | 1.1.1.100 | MetaCyc_GJ6M_869_MONOMER | -
MNXR23892_i | H(+) + a 3-oxo-cis-vaccenoyl-[acp] + NADPH <-> a (R)-3-hydroxy-cis-vaccenoyl-[acp] + NADP(+) | intracellular | 1.1.1.100 | MetaCyc_GJ6M_869_MONOMER | -
MNXR23893_i | a (R)-3-hydroxy-cis-vaccenoyl-[acp] <-> a cis-vaccen-2-enoyl-[acp] + H2O | intracellular | 4.2.1.59 | - | -
MNXR23894_i | H(+) + a cis-vaccen-2-enoyl-[acp] + NADPH <-> a cis-vaccenoyl-[acp] + NADP(+) | intracellular | - | - | -
MNXR37890_i | H(+) + cis-vaccenate + holo-[acyl-carrier protein] <-> a cis-vaccenoyl-[acp] + H2O | intracellular | 3.1.2.14 | - | -
MNXR20965_i | H(+) + a 3-oxo-cis-Δ7-tetradecenoyl-[acp] + NADPH <-> a 3R-hydroxy cis Δ7-tetradecenoyl-[acp] + NADP(+) | intracellular | 1.1.1.100 | MetaCyc_GJ6M_869_MONOMER | -
MNXR20966_i | a 3R-hydroxy cis Δ7-tetradecenoyl-[acp] <-> a trans-Δ3-cis-Δ7-tetradecenoyl-[acp] + H2O | intracellular | 4.2.1.59 | - | -
MNXR20967_i | H(+) + a trans-Δ3-cis-Δ7-tetradecenoyl-[acp] + NADPH <-> a cis-Δ7-tetradecenoyl-[acp] + NADP(+) | intracellular | 1.3.1.10 | - | -
MNXR37316_i | a 3-oxo-cis-Δ9-hexadecenoyl-[acp] + CO(2) + holo-[acyl-carrier protein] <-> a cis-Δ7-tetradecenoyl-[acp] + a malonyl-[acp] | intracellular | 2.3.1.41 | - | -
MNXR37315_i | a 3-oxo-cis-Δ7-tetradecenoyl-[acp] + CO(2) + holo-[acyl-carrier protein] <-> a cis-Δ5-dodecenoyl-[acp] + a malonyl-[acp] | intracellular | 2.3.1.41 | - | -
MNXR24132_i | H(+) + a trans-Δ3-cis-Δ5-dodecenoyl-[acp] + NADPH <-> a cis-Δ5-dodecenoyl-[acp] + NADP(+) | intracellular | 1.3.1.10 | - | -
MNXR64085_i | H(+) + a cis,cis-delta11,29-3-oxo-C48:2-[acp] + NADPH <-> a cis,cis-delta11,29-3-hydroxy C48:2-[acp] + NADP(+) | intracellular | 1.1.1.100 | MetaCyc_GJ6M_869_MONOMER | -
MNXR64074_i | H(+) + a cis,cis-delta21,39-3-oxo-C58:2-[acp] + NADPH <-> a cis,cis-delta21,39-3-hydroxyC58:2-[acp] + NADP(+) | intracellular | 1.1.1.100 | MetaCyc_GJ6M_869_MONOMER | -
MNXR64040_i | H(+) + a cis,cis-delta7,19-3-oxo-C38:2-[acp] + NADPH <-> a cis,cis-delta7,19-3-hydroxyC38:2-[acp] + NADP(+) | intracellular | 1.1.1.100 | MetaCyc_GJ6M_869_MONOMER | -
MNXR21510_i | H(+) + a 3-oxo-pimelyl-[acp] methyl ester + NADPH <-> a 3R-hydroxypimelyl-[acp] methyl ester + NADP(+) | intracellular | 1.1.1.100 | MetaCyc_GJ6M_869_MONOMER | -
MNXR3146_i | H(+) + (S)-2-hydroxy-2-ethyl-3-oxobutanoate + NADPH <-> (2R,3R)-2,3-dihydroxy-3-methylpentanoate + NADP(+) | intracellular | 1.1.1.86 | - | -
MNXR64091_i | H(+) + a cis,cis-delta19,31-3-oxo-C50:2-[acp] + NADPH <-> a cis,cis-delta19,31-3-hydroxyC50:2-[acp] + NADP(+) | intracellular | 1.1.1.100 | MetaCyc_GJ6M_869_MONOMER | -
MNXR64024_i | H(+) + a cis,cis-delta5,23-3-oxo-C42:2-[acp] + NADPH <-> a cis,cis-delta5,23-3-hydroxyC42:2-[acp] + NADP(+) | intracellular | 1.1.1.100 | MetaCyc_GJ6M_869_MONOMER | -
MNXR64017_i | H(+) + a cis,cis-delta15,33-3-oxo-C52:2-[acp] + NADPH <-> a cis,cis-delta15,33-3-hydroxy C52:2-[acp] + NADP(+) | intracellular | 1.1.1.100 | MetaCyc_GJ6M_869_MONOMER | -
MNXR23932_i | H(+) + a 3-oxo-stearoyl-[acp] + NADPH <-> a (R)-3-hydroxystearoyl-[acp] + NADP(+) | intracellular | 1.1.1.100 | MetaCyc_GJ6M_869_MONOMER | -
MNXR64080_i | H(+) + a cis-delta5-3-oxo-C24:1-[acp] + NADPH <-> a cis-delta5-3-hydroxyC24:1-[acp] + NADP(+) | intracellular | 1.1.1.100 | MetaCyc_GJ6M_869_MONOMER | -
MNXR64056_i | H(+) + a cis,cis-delta7,25-3-oxo-C44:2-[acp] + NADPH <-> a cis,cis-delta7,25-3-hydroxyC44:2-[acp] + NADP(+) | intracellular | 1.1.1.100 | MetaCyc_GJ6M_869_MONOMER | -
MNXR5632_i | H(+) + oxalatosuccinate(3-) + NADPH <-> D-threo-isocitrate(3-) + NADP(+) | intracellular | 1.1.1.-, 1.1.1.42 | - | -
MNXR3069_i | D-threo-isocitrate(3-) + NADP(+) <-> CO(2) + 2-oxoglutarate + NADPH | intracellular | 1.1.1.42 | - | -
MNXR61625_i | CoA + 2-oxoglutarate + NAD(+) <-> NADH(2-) + CO(2) + succinyl-CoA | intracellular | - | MetaCyc_GJ6M_485_MONOMER | -
MNXR64187_i | ADP + phosphate + succinyl-CoA <-> CoA + succinate(2-) + ATP | intracellular | 6.2.1.5 | - | -
MNXR64189_i | succinate(2-) + L-glutamine residue <-> an ubiquinol + fumarate(2-) | intracellular | 1.3.5.1 | - | -
MNXR63912_i | H(+) + NADH(2-) + L-glutamine residue <-> an ubiquinol + NAD(+) | intracellular | 1.6.5.3, 1.6.5.9 | MetaCyc_GJ6M_1065_MONOMER or MetaCyc_GJ6M_1427_MONOMER | -